Path2Models BMID000000140562: Zeatin biosynthesis
Organism: Geobacter sulfurreducens (strain ATCC 51573 / DSM 12127 / PCA)
1 reaction and 1 gene.
The model assigns no subsystems; reactions are grouped by the KEGG pathway of their KEGG reaction, so a group may be only a fragment of its pathway. Arrows are two-way because the pipeline did not curate directions.

1. delta2-isopentenyl-diphosphate:tRNA isopentenyltransferase, EC 2.5.1.75, 2.5.1.8
   Dimethylallyl diphosphate + polynucleotide ⇌ diphosphate(3-) + tRNA containing 6-isopentenyladenosine  (intracellular)
   Genes: GSU2000
   KEGG R01122